2702.479 (emmamglass/bacterialvaginosis_interactions): Aminobenzoate degradation
Organism: Gardnerella vaginalis
3 reactions and 2 genes.
The model file names no subsystems; reactions are grouped by the subsystem or pathway that their identifiers have in BiGG, VMH, KEGG or MetaCyc, so a group may be only a fragment of its pathway.
Gene identifiers with a prefix, such as lagg:B0E33_10030, appear to be sequence matches in KEGG and can belong to other species.

1. nitrosobenzene:NADP+ oxidoreductase, EC 1.7.1.-
   Nitrobenzol + NADPH + H+ ⇌ Nitrosobenzene + H2O + NADP  (cytosol)
   Genes: ag:AAK26512

2. hydroxylaminobenzene:NADP+ oxidoreductase, EC 1.7.1.-
   NADPH + H+ + Nitrosobenzene ⇌ N-Hydroxyarylamine + NADP  (cytosol)
   Genes: ag:AAK26512

3. Acylamide aminohydrolase, EC 3.5.1.4
   Benzamide + H2O → Benzoate + NH3  (cytosol)
   Genes: lagg:B0E33_10030

Genes: ag:AAK26512, lagg:B0E33_10030